mycolyl-arabinogalactan-peptidoglycan complex biosynthesis in an organism or community that the file does not name
Subsystem of Fischerella-sp-NIES-3754 (paromita98/RECONSTRUCTION-OF-GENOME-SCALE-METABOLIC-MODEL), a genome-scale metabolic model of an organism or community that the file does not name. It holds 4 reactions and 2 genes.

- UDP-glucose <-> UDP-galactose in the cytosol. UDPglucose 4-epimerase (EC 5.1.3.2), encoded by NZ_AP017305_1_3971182_3972180. MetaNetX MNXR105057.
- UDP-galactose <-> UDP-D-galacto-1,4-furanose in the cytosol. UDP-D-galactopyranose furanomutase (EC 5.4.99.9), encoded by NZ_AP017305_1_1887286_1888398. KEGG R00505; MetaNetX MNXR105058.
- UDP-N-acetylglucosamine <-> UDP-N-acetyl-D-galactosamine in the cytosol. UDP-N-acetyl-D-glucosamine 4-epimerase (EC 5.1.3.2), encoded by NZ_AP017305_1_3971182_3972180. KEGG R00418; MetaNetX MNXR105027.
- dTDPglucose <-> dTDP-galactose in the cytosol. dTDPglucose 4-epimerase (EC 5.1.3.2), encoded by NZ_AP017305_1_3971182_3972180. KEGG R02984; MetaNetX MNXR107867.

Genes: NZ_AP017305_1_3971182_3972180, NZ_AP017305_1_1887286_1888398